One subsystem of Nostoc-punctiforme (paromita98/RECONSTRUCTION-OF-GENOME-SCALE-METABOLIC-MODEL), a genome-scale metabolic model of Nostoc punctiforme: 6 reactions and 5 genes.

1. N2-Acetyl-L-ornithine amidohydrolase, EC 3.5.1.16
   H2O + N-Acetylornithine <-> Acetate + Ornithine  (cytosol)

2. N-acetyl-L-citrulline amidohydrolase, EC 3.5.1.16
   H2O + N-Acetyl-L-citrulline <-> Citrulline + Acetate  (cytosol)

3. N2-Acetyl-L-ornithine:2-oxoglutarate aminotransferase, EC 2.6.1.11, 2.6.1.69
   2-Oxoglutarate + N-Acetylornithine <-> L-Glutamate + 2-Acetamido-5-oxopentanoate  (cytosol)
   Genes: NC_010628_1_2377474_2378652

4. Acetyl-CoA:L-glutamate N-acetyltransferase, EC 2.3.1.1
   L-Glutamate + Acetyl-CoA -> H+ + CoA + N-Acetyl-L-glutamate  (cytosol)
   Genes: NC_010628_1_1548315_1547326 or NC_010628_1_2910557_2909337

5. ATP:N-acetyl-L-glutamate 5-phosphotransferase, EC 2.7.2.8
   ATP + N-Acetyl-L-glutamate <-> ADP + n-acetylglutamyl-phosphate  (cytosol)
   Genes: NC_010628_1_7767765_7766929

6. N-acetyl-L-glutamate-5-semialdehyde:NADP+ 5-oxidoreductase (phosphrylating), EC 1.2.1.38
   Phosphate + NADP + 2-Acetamido-5-oxopentanoate <-> H+ + NADPH + n-acetylglutamyl-phosphate  (cytosol)
   Genes: NC_010628_1_4406472_4407518

Subsystem: L-ornithine biosynthesis I